Bacteroides_thetaiotaomicron_VPI_5482.mat&Lactobacillus_plantarum_JDM1.mat (Aruldoss-Immanuel/Community_model): Fatty acid synthesis (part 2 of 2)
Organism: Bacteroides thetaiotaomicron
223 reactions and 22 genes.

- (R)-3-Hydroxyoctanoyl-[acyl-carrier protein] => H2O + trans-Oct-2-enoyl-[acyl-carrier protein] in the c org1. 3-hydroxyacyl-[acyl-carrier-protein] dehydratase (n-C8:0), encoded by 6666666.58896.peg.4486_org1.
- H+ + NADH + trans-Oct-2-enoyl-[acyl-carrier protein] => NAD+ + Octanoyl-ACP (n-C8:0ACP) in the c org1. enoyl-[acyl-carrier-protein] reductase (NADH) (n-C8:0), encoded by 6666666.58896.peg.4469_org1.
- H+ + Malonyl-[acyl-carrier protein] + Octanoyl-ACP (n-C8:0ACP) => 3-Oxodecanoyl-[acyl-carrier protein] + acyl carrier protein + CO2 in the c org1. 3-oxoacyl-[acyl-carrier-protein] synthase (n-C10:0), encoded by (6666666.58896.peg.134_org1 or 6666666.58896.peg.4088_org1) and 6666666.58896.peg.3589_org1.
- 3-Oxodecanoyl-[acyl-carrier protein] + H+ + NADPH <=> (R)-3-Hydroxydecanoyl-[acyl-carrier protein] + NADP+ in the c org1. 3-oxoacyl-[acyl-carrier-protein] reductase (n-C10:0), encoded by 6666666.58896.peg.2043_org1 or 6666666.58896.peg.4021_org1 or 6666666.58896.peg.1024_org1 or 6666666.58896.peg.2546_org1.
- (R)-3-Hydroxydecanoyl-[acyl-carrier protein] => H2O + trans-Dec-2-enoyl-[acyl-carrier protein] in the c org1. 3-hydroxyacyl-[acyl-carrier-protein] dehydratase (n-C10:0), encoded by 6666666.58896.peg.4486_org1.
- H+ + NADH + trans-Dec-2-enoyl-[acyl-carrier protein] => Decanoyl-ACP (n-C10:0ACP) + NAD+ in the c org1. enoyl-[acyl-carrier-protein] reductase (NADH) (n-C10:0), encoded by 6666666.58896.peg.4469_org1.
- Decanoyl-ACP (n-C10:0ACP) + H+ + Malonyl-[acyl-carrier protein] => 3-Oxododecanoyl-[acyl-carrier protein] + acyl carrier protein + CO2 in the c org1. 3-oxoacyl-[acyl-carrier-protein] synthase (n-C12:0), encoded by (6666666.58896.peg.134_org1 or 6666666.58896.peg.4088_org1) and 6666666.58896.peg.3589_org1.
- 3-Oxododecanoyl-[acyl-carrier protein] + H+ + NADPH <=> (R)-3-Hydroxydodecanoyl-[acyl-carrier protein] + NADP+ in the c org1. 3-oxoacyl-[acyl-carrier-protein] reductase (n-C12:0), encoded by 6666666.58896.peg.2043_org1 or 6666666.58896.peg.4021_org1 or 6666666.58896.peg.1024_org1 or 6666666.58896.peg.2546_org1.
- (R)-3-Hydroxydodecanoyl-[acyl-carrier protein] => H2O + trans-Dodec-2-enoyl-[acyl-carrier protein] in the c org1. 3-hydroxyacyl-[acyl-carrier-protein] dehydratase (n-C12:0), encoded by 6666666.58896.peg.4486_org1.
- H+ + NADH + trans-Dodec-2-enoyl-[acyl-carrier protein] => Dodecanoyl-ACP (n-C12:0ACP) + NAD+ in the c org1. enoyl-[acyl-carrier-protein] reductase (NADH) (n-C12:0), encoded by 6666666.58896.peg.4469_org1.
- 2-methylpropionyl-ACP,isobutyryl-ACP + H+ + Malonyl-[acyl-carrier protein] => 4-methyl-3-oxo-pentanoyl-ACP + acyl carrier protein + CO2 in the c org2. 2-methylpropionyl-ACPmalonyl-[acyl-carrier-protein] C-acyltransferase (decarboxylating), encoded by (644042.15.peg.1439_org2 or 644042.15.peg.536_org2) and 644042.15.peg.1443_org2.
- 4-methyl-3-oxo-pentanoyl-ACP + H+ + NADPH <=> 4-methyl-3-hydroxy-pentanoyl-ACP + NADP+ in the c org2. 4-methyl-3-oxo-pentanoyl-ACPNADP+ oxidoreductase, encoded by 644042.15.peg.2292_org2 or 644042.15.peg.1442_org2.
- 4-methyl-3-hydroxy-pentanoyl-ACP => 4-methyl-trans-pent-2-enoyl-ACP + H2O in the c org2. 4-methyl-3-hydroxy-pentanoyl-ACP hydro-lyase, encoded by 644042.15.peg.1438_org2 or 644042.15.peg.1445_org2.
- 4-methyl-trans-pent-2-enoyl-ACP + H+ + NADH => 4-methyl-pentanoyl-ACP + NAD+ in the c org2. 4-methyl-trans-pent-2-enoyl-ACPNAD+ oxidoreductase (A-specific), encoded by 644042.15.peg.1449_org2.
- 4-methyl-pentanoyl-ACP + H+ + Malonyl-[acyl-carrier protein] => 6-methyl-3-oxo-heptanoyl-ACP + acyl carrier protein + CO2 in the c org2. 4-methyl-pentanoyl-ACPmalonyl-[acyl-carrier-protein] C-acyltransferase (decarboxylating), encoded by (644042.15.peg.1439_org2 or 644042.15.peg.536_org2) and 644042.15.peg.1443_org2.
- 6-methyl-3-oxo-heptanoyl-ACP + H+ + NADPH <=> 6-methyl-3-hydroxy-heptanoyl-ACP + NADP+ in the c org2. 6-methyl-3-oxo-heptanoyl-ACPNADP+ oxidoreductase, encoded by 644042.15.peg.2292_org2 or 644042.15.peg.1442_org2.
- 6-methyl-3-hydroxy-heptanoyl-ACP => 6-methyl-trans-hept-2-enoyl-ACP + H2O in the c org2. 6-methyl-3-hydroxy-heptanoyl-ACP hydro-lyase, encoded by 644042.15.peg.1438_org2 or 644042.15.peg.1445_org2.
- 6-methyl-trans-hept-2-enoyl-ACP + H+ + NADH => 6-methyl-heptanoyl-ACP + NAD+ in the c org2. 6-methyl-trans-hept-2-enoyl-ACPNAD+ oxidoreductase (A-specific), encoded by 644042.15.peg.1449_org2.
- 6-methyl-heptanoyl-ACP + H+ + Malonyl-[acyl-carrier protein] => 8-methyl-3-oxo-nonanoyl-ACP + acyl carrier protein + CO2 in the c org2. 6-methyl-heptanoyl-ACPmalonyl-[acyl-carrier-protein] C-acyltransferase (decarboxylating), encoded by (644042.15.peg.1439_org2 or 644042.15.peg.536_org2) and 644042.15.peg.1443_org2.
- 8-methyl-3-oxo-nonanoyl-ACP + H+ + NADPH <=> 8-methyl-3-hydroxy-nonanoyl-ACP + NADP+ in the c org2. 8-methyl-3-oxo-nonanoyl-ACPNADP+ oxidoreductase, encoded by 644042.15.peg.2292_org2 or 644042.15.peg.1442_org2.
- 8-methyl-3-hydroxy-nonanoyl-ACP => 8-methyl-trans-non-2-enoyl-ACP + H2O in the c org2. 8-methyl-3-hydroxy-nonanoyl-ACP hydro-lyase, encoded by 644042.15.peg.1438_org2 or 644042.15.peg.1445_org2.
- 8-methyl-trans-non-2-enoyl-ACP + H+ + NADH => 8-methyl-nonanoyl-ACP + NAD+ in the c org2. 8-methyl-trans-non-2-enoyl-ACPNAD+ oxidoreductase (A-specific), encoded by 644042.15.peg.1449_org2.
- 8-methyl-nonanoyl-ACP + H+ + Malonyl-[acyl-carrier protein] => 10-methyl-3-oxo-undecanoyl-ACP + acyl carrier protein + CO2 in the c org2. 8-methyl-nonanoyl-ACPmalonyl-[acyl-carrier-protein] C-acyltransferase (decarboxylating), encoded by (644042.15.peg.1439_org2 or 644042.15.peg.536_org2) and 644042.15.peg.1443_org2.
- 10-methyl-3-oxo-undecanoyl-ACP + H+ + NADPH <=> 10-methyl-3-hydroxy-undecanoyl-ACP + NADP+ in the c org2. 10-methyl-3-oxo-undecanoyl-ACPNADP+ oxidoreductase, encoded by 644042.15.peg.2292_org2 or 644042.15.peg.1442_org2.
- 10-methyl-3-hydroxy-undecanoyl-ACP => 10-methyl-trans-undec-2-enoyl-ACP + H2O in the c org2. 10-methyl-3-hydroxy-undecanoyl-ACP hydro-lyase, encoded by 644042.15.peg.1438_org2 or 644042.15.peg.1445_org2.
- 10-methyl-trans-undec-2-enoyl-ACP + H+ + NADH => 10-methyl-undecanoyl-ACP + NAD+ in the c org2. 10-methyl-trans-undec-2-enoyl-ACPNAD+ oxidoreductase (A-specific), encoded by 644042.15.peg.1449_org2.
- 10-methyl-undecanoyl-ACP + H+ + Malonyl-[acyl-carrier protein] => 12-methyl-3-oxo-tridecanoyl-ACP + acyl carrier protein + CO2 in the c org2. 10-methyl-undecanoyl-ACPmalonyl-[acyl-carrier-protein] C-acyltransferase (decarboxylating), encoded by (644042.15.peg.1439_org2 or 644042.15.peg.536_org2) and 644042.15.peg.1443_org2.
- 12-methyl-3-oxo-tridecanoyl-ACP + H+ + NADPH <=> 12-methyl-3-hydroxy-tridecanoyl-ACP + NADP+ in the c org2. 12-methyl-3-oxo-tridecanoyl-ACPNADP+ oxidoreductase, encoded by 644042.15.peg.2292_org2 or 644042.15.peg.1442_org2.
- 12-methyl-3-hydroxy-tridecanoyl-ACP => 12-methyl-trans-tridec-2-enoyl-ACP + H2O in the c org2. 12-methyl-3-hydroxy-tridecanoyl-ACP hydro-lyase, encoded by 644042.15.peg.1438_org2 or 644042.15.peg.1445_org2.
- 12-methyl-trans-tridec-2-enoyl-ACP + H+ + NADH => 12-methyl-tridecanoyl-ACP + NAD+ in the c org2. 12-methyl-trans-tridec-2-enoyl-ACPNAD+ oxidoreductase (A-specific), encoded by 644042.15.peg.1449_org2.
- 12-methyl-tridecanoyl-ACP + H+ + Malonyl-[acyl-carrier protein] => 14-methyl-3-oxo-pentadecanoyl-ACP + acyl carrier protein + CO2 in the c org2. 12-methyl-tridecanoyl-ACPmalonyl-[acyl-carrier-protein] C-acyltransferase (decarboxylating), encoded by (644042.15.peg.1439_org2 or 644042.15.peg.536_org2) and 644042.15.peg.1443_org2.
- 14-methyl-3-oxo-pentadecanoyl-ACP + H+ + NADPH <=> 14-methyl-3-hydroxy-pentadecanoyl-ACP + NADP+ in the c org2. 14-methyl-3-oxo-pentadecanoyl-ACPNADP+ oxidoreductase, encoded by 644042.15.peg.2292_org2 or 644042.15.peg.1442_org2.
- 14-methyl-3-hydroxy-pentadecanoyl-ACP => 14-methyl-trans-pentadec-2-enoyl-ACP + H2O in the c org2. 14-methyl-3-hydroxy-pentadecanoyl-ACP hydro-lyase, encoded by 644042.15.peg.1438_org2 or 644042.15.peg.1445_org2.
- 14-methyl-trans-pentadec-2-enoyl-ACP + H+ + NADH => 14-methyl-pentadecanoyl-ACP + NAD+ in the c org2. 14-methyl-trans-pentadec-2-enoyl-ACPNAD+ oxidoreductase (A-specific), encoded by 644042.15.peg.1449_org2.
- acyl carrier protein + ATP + laurate => AMP + Dodecanoyl-ACP (n-C12:0ACP) + Diphosphate in the c org2. acyl-[acyl-carrier-protein] synthetase  (n-C12:0), no gene assigned.
- Dodecanoyl-ACP (n-C12:0ACP) + H+ + Malonyl-[acyl-carrier protein] => 3-Oxotetradecanoyl-[acyl-carrier protein] + acyl carrier protein + CO2 in the c org2. 3-oxoacyl-[acyl-carrier-protein] synthase (n-C14:0), encoded by (644042.15.peg.1439_org2 or 644042.15.peg.536_org2) and 644042.15.peg.1443_org2.
- 3-Oxotetradecanoyl-[acyl-carrier protein] + H+ + NADPH <=> (R)-3-Hydroxytetradecanoyl-[acyl-carrier protein] + NADP+ in the c org2. 3-oxoacyl-[acyl-carrier-protein] reductase (n-C14:0), encoded by 644042.15.peg.2292_org2 or 644042.15.peg.1442_org2.
- (R)-3-Hydroxytetradecanoyl-[acyl-carrier protein] => H2O + trans-Tetradec-2-enoyl-[acyl-carrier protein] in the c org2. 3-hydroxyacyl-[acyl-carrier-protein] dehydratase (n-C14:0), encoded by 644042.15.peg.1438_org2 or 644042.15.peg.1445_org2.
- H+ + NADH + trans-Tetradec-2-enoyl-[acyl-carrier protein] => Myristoyl-ACP (n-C14:0ACP) + NAD+ in the c org2. enoyl-[acyl-carrier-protein] reductase (NADH) (n-C14:0), encoded by 644042.15.peg.1449_org2.
- H+ + Malonyl-[acyl-carrier protein] + Myristoyl-ACP (n-C14:0ACP) => 3-Oxohexadecanoyl-[acyl-carrier protein] + acyl carrier protein + CO2 in the c org2. 3-oxoacyl-[acyl-carrier-protein] synthase (n-C16:0), encoded by (644042.15.peg.1439_org2 or 644042.15.peg.536_org2) and 644042.15.peg.1443_org2.
- 3-Oxohexadecanoyl-[acyl-carrier protein] + H+ + NADPH <=> R-3-hydroxypalmitoyl-[acyl-carrier protein] + NADP+ in the c org2. 3-oxoacyl-[acyl-carrier-protein] reductase (n-C16:0), encoded by 644042.15.peg.2292_org2 or 644042.15.peg.1442_org2.
- R-3-hydroxypalmitoyl-[acyl-carrier protein] => H2O + trans-Hexadec-2-enoyl-[acyl-carrier protein] in the c org2. 3-hydroxyacyl-[acyl-carrier-protein] dehydratase (n-C16:0), encoded by 644042.15.peg.1438_org2 or 644042.15.peg.1445_org2.
- H+ + NADH + trans-Hexadec-2-enoyl-[acyl-carrier protein] => NAD+ + Palmitoyl-ACP (n-C16:0ACP) in the c org2. enoyl-[acyl-carrier-protein] reductase (NADH) (n-C16:0), encoded by 644042.15.peg.1449_org2.
- H+ + Malonyl-[acyl-carrier protein] + Palmitoyl-ACP (n-C16:0ACP) => 3-Oxooctadecanoyl-[acyl-carrier protein] + acyl carrier protein + CO2 in the c org2. 3-oxoacyl-[acyl-carrier-protein] synthase (n-C18:0), encoded by (644042.15.peg.1439_org2 or 644042.15.peg.536_org2) and 644042.15.peg.1443_org2.
- 3-Oxooctadecanoyl-[acyl-carrier protein] + H+ + NADPH <=> (R)-3-Hydroxyoctadecanoyl-[acyl-carrier protein] + NADP+ in the c org2. 3-oxoacyl-[acyl-carrier-protein] reductase (n-C18:0), encoded by 644042.15.peg.2292_org2 or 644042.15.peg.1442_org2.
- (R)-3-Hydroxyoctadecanoyl-[acyl-carrier protein] => H2O + trans-octadec-2-enoyl-[acyl-carrier protein] in the c org2. 3-hydroxyacyl-[acyl-carrier-protein] dehydratase (n-C18:0), encoded by 644042.15.peg.1438_org2 or 644042.15.peg.1445_org2.
- H+ + NADH + trans-octadec-2-enoyl-[acyl-carrier protein] => NAD+ + Octadecanoyl-ACP (n-C18:0ACP) in the c org2. enoyl-[acyl-carrier-protein] reductase (NADH) (n-C18:0), encoded by 644042.15.peg.1449_org2.
- 2 H+ + Malonyl-[acyl-carrier protein] + Myristoyl-ACP (n-C14:0ACP) + NADPH => R-3-hydroxypalmitoyl-[acyl-carrier protein] + acyl carrier protein + CO2 + NADP+ in the c org2. 3-hydroxy-palmetoyl-ACP synthesis, no gene assigned.
- 3-methylbutanoyl-ACP,isovaleryl-ACP + H+ + Malonyl-[acyl-carrier protein] => 5-methyl-3-oxo-hexanoyl-ACP + acyl carrier protein + CO2 in the c org2. 3-methylbutanoyl-ACPmalonyl-[acyl-carrier-protein] C-acyltransferase (decarboxylating), encoded by (644042.15.peg.1439_org2 or 644042.15.peg.536_org2) and 644042.15.peg.1443_org2.
- 5-methyl-3-oxo-hexanoyl-ACP + H+ + NADPH <=> 5-methyl-3-hydroxy-hexanoyl-ACP + NADP+ in the c org2. 5-methyl-3-oxo-hexanoyl-ACPNADP+ oxidoreductase, encoded by 644042.15.peg.2292_org2 or 644042.15.peg.1442_org2.
- 5-methyl-3-hydroxy-hexanoyl-ACP => 5-methyl-trans-hex-2-enoyl-ACP + H2O in the c org2. 5-methyl-3-hydroxy-hexanoyl-ACP hydro-lyase, encoded by 644042.15.peg.1438_org2 or 644042.15.peg.1445_org2.
- 5-methyl-trans-hex-2-enoyl-ACP + H+ + NADH => 5-methyl-hexanoyl-ACP + NAD+ in the c org2. 5-methyl-trans-hex-2-enoyl-ACPNAD+ oxidoreductase (A-specific), encoded by 644042.15.peg.1449_org2.
- 5-methyl-hexanoyl-ACP + H+ + Malonyl-[acyl-carrier protein] => 7-methyl-3-oxo-octanoyl-ACP + acyl carrier protein + CO2 in the c org2. 5-methyl-hexanoyl-ACPmalonyl-[acyl-carrier-protein] C-acyltransferase (decarboxylating), encoded by (644042.15.peg.1439_org2 or 644042.15.peg.536_org2) and 644042.15.peg.1443_org2.
- 7-methyl-3-oxo-octanoyl-ACP + H+ + NADPH <=> 7-methyl-3-hydroxy-octanoyl-ACP + NADP+ in the c org2. 7-methyl-3-oxo-octanoyl-ACPNADP+ oxidoreductase, encoded by 644042.15.peg.2292_org2 or 644042.15.peg.1442_org2.
- 7-methyl-3-hydroxy-octanoyl-ACP => 7-methyl-trans-oct-2-enoyl-ACP + H2O in the c org2. 7-methyl-3-hydroxy-octanoyl-ACP hydro-lyase, encoded by 644042.15.peg.1438_org2 or 644042.15.peg.1445_org2.
- 7-methyl-trans-oct-2-enoyl-ACP + H+ + NADH => 7-methyl-octanoyl-ACP + NAD+ in the c org2. 7-methyl-trans-oct-2-enoyl-ACPNAD+ oxidoreductase (A-specific), encoded by 644042.15.peg.1449_org2.
- 7-methyl-octanoyl-ACP + H+ + Malonyl-[acyl-carrier protein] => 9-methyl-3-oxo-decanoyl-ACP + acyl carrier protein + CO2 in the c org2. 7-methyl-octanoyl-ACPmalonyl-[acyl-carrier-protein] C-acyltransferase (decarboxylating), encoded by (644042.15.peg.1439_org2 or 644042.15.peg.536_org2) and 644042.15.peg.1443_org2.
- 9-methyl-3-oxo-decanoyl-ACP + H+ + NADPH <=> 9-methyl-3-hydroxy-decanoyl-ACP + NADP+ in the c org2. 9-methyl-3-oxo-decanoyl-ACPNADP+ oxidoreductase, encoded by 644042.15.peg.2292_org2 or 644042.15.peg.1442_org2.
- 9-methyl-3-hydroxy-decanoyl-ACP => 9-methyl-trans-dec-2-enoyl-ACP + H2O in the c org2. 9-methyl-3-hydroxy-decanoyl-ACP hydro-lyase, encoded by 644042.15.peg.1438_org2 or 644042.15.peg.1445_org2.
- 9-methyl-trans-dec-2-enoyl-ACP + H+ + NADH => 9-methyl-decanoyl-ACP + NAD+ in the c org2. 9-methyl-trans-dec-2-enoyl-ACPNAD+ oxidoreductase (A-specific), encoded by 644042.15.peg.1449_org2.
- 9-methyl-decanoyl-ACP + H+ + Malonyl-[acyl-carrier protein] => 11-methyl-3-oxo-dodecanoyl-ACP + acyl carrier protein + CO2 in the c org2. 9-methyl-decanoyl-ACPmalonyl-[acyl-carrier-protein] C-acyltransferase (decarboxylating), encoded by (644042.15.peg.1439_org2 or 644042.15.peg.536_org2) and 644042.15.peg.1443_org2.
- 11-methyl-3-oxo-dodecanoyl-ACP + H+ + NADPH <=> 11-methyl-3-hydroxy-dodecanoyl-ACP + NADP+ in the c org2. 11-methyl-3-oxo-dodecanoyl-ACPNADP+ oxidoreductase, encoded by 644042.15.peg.2292_org2 or 644042.15.peg.1442_org2.
- 11-methyl-3-hydroxy-dodecanoyl-ACP => 11-methyl-trans-dodec-2-enoyl-ACP + H2O in the c org2. 11-methyl-3-hydroxy-dodecanoyl-ACP hydro-lyase, encoded by 644042.15.peg.1438_org2 or 644042.15.peg.1445_org2.
- 11-methyl-trans-dodec-2-enoyl-ACP + H+ + NADH => 11-methyl-dodecanoyl-ACP + NAD+ in the c org2. 11-methyl-trans-dodec-2-enoyl-ACPNAD+ oxidoreductase (A-specific), encoded by 644042.15.peg.1449_org2.
- 11-methyl-dodecanoyl-ACP + H+ + Malonyl-[acyl-carrier protein] => 13-methyl-3-oxo-tetra-decanoyl-ACP + acyl carrier protein + CO2 in the c org2. 11-methyl-dodecanoyl-ACPmalonyl-[acyl-carrier-protein] C-acyltransferase (decarboxylating), encoded by (644042.15.peg.1439_org2 or 644042.15.peg.536_org2) and 644042.15.peg.1443_org2.
- 13-methyl-3-oxo-tetra-decanoyl-ACP + H+ + NADPH <=> 13-methyl-3-hydroxy-tetra-decanoyl-ACP + NADP+ in the c org2. 13-methyl-3-oxo-tetra-decanoyl-ACPNADP+ oxidoreductase, encoded by 644042.15.peg.2292_org2 or 644042.15.peg.1442_org2.
- 13-methyl-3-hydroxy-tetra-decanoyl-ACP => 13-methyl-trans-tetra-dec-2-enoyl-ACP + H2O in the c org2. 13-methyl-3-hydroxy-tetra-decanoyl-ACP hydro-lyase, encoded by 644042.15.peg.1438_org2 or 644042.15.peg.1445_org2.
- 13-methyl-trans-tetra-dec-2-enoyl-ACP + H+ + NADH => 13-methyl-tetra-decanoyl-ACP + NAD+ in the c org2. 13-methyl-trans-tetra-dec-2-enoyl-ACPNAD+ oxidoreductase (A-specific), encoded by 644042.15.peg.1449_org2.
- 13-methyl-tetra-decanoyl-ACP + H+ + Malonyl-[acyl-carrier protein] => 15-methyl-3-oxo-hexa-decanoyl-ACP + acyl carrier protein + CO2 in the c org2. 13-methyl-tetra-decanoyl-ACPmalonyl-[acyl-carrier-protein] C-acyltransferase (decarboxylating), encoded by (644042.15.peg.1439_org2 or 644042.15.peg.536_org2) and 644042.15.peg.1443_org2.
- 15-methyl-3-oxo-hexa-decanoyl-ACP + H+ + NADPH <=> 15-methyl-3-hydroxy-hexa-decanoyl-ACP + NADP+ in the c org2. 15-methyl-3-oxo-hexa-decanoyl-ACPNADP+ oxidoreductase, encoded by 644042.15.peg.2292_org2 or 644042.15.peg.1442_org2.
- 15-methyl-3-hydroxy-hexa-decanoyl-ACP => 15-methyl-trans-hexa-dec-2-enoyl-ACP + H2O in the c org2. 15-methyl-3-hydroxy-hexa-decanoyl-ACP hydro-lyase, encoded by 644042.15.peg.1438_org2 or 644042.15.peg.1445_org2.
- 15-methyl-trans-hexa-dec-2-enoyl-ACP + H+ + NADH => 15-methyl-hexa-decanoyl-ACP + NAD+ in the c org2. 15-methyl-trans-hexa-dec-2-enoyl-ACPNAD+ oxidoreductase (A-specific), encoded by 644042.15.peg.1449_org2.
- 2-methylbutanoyl-ACP,2-methylbutyryl-ACP + H+ + Malonyl-[acyl-carrier protein] => 4-methyl-3-oxo-hexanoyl-ACP + acyl carrier protein + CO2 in the c org2. 4-methyl-3-oxo-hexanoyl-ACPmalonyl-[acyl-carrier-protein] C-acyltransferase (decarboxylating), encoded by (644042.15.peg.1439_org2 or 644042.15.peg.536_org2) and 644042.15.peg.1443_org2.
- 4-methyl-3-oxo-hexanoyl-ACP + H+ + NADPH <=> 4-methyl-3-hydroxy-hexanoyl-ACP + NADP+ in the c org2. 4-methyl-3-oxo-hexanoyl-ACPNADP+ oxidoreductase, encoded by 644042.15.peg.2292_org2 or 644042.15.peg.1442_org2.
- 4-methyl-3-hydroxy-hexanoyl-ACP => 4-methyl-trans-hex-2-enoyl-ACP + H2O in the c org2. 4-methyl-3-hydroxy-hexanoyl-ACP hydro-lyase, encoded by 644042.15.peg.1438_org2 or 644042.15.peg.1445_org2.
- 4-methyl-trans-hex-2-enoyl-ACP + H+ + NADH => 4-methyl-hexanoyl-ACP + NAD+ in the c org2. 4-methyl-trans-hex-2-enoyl-ACPNAD+ oxidoreductase (A-specific), encoded by 644042.15.peg.1449_org2.
- 4-methyl-hexanoyl-ACP + H+ + Malonyl-[acyl-carrier protein] => 6-methyl-3-oxo-octanoyl-ACP + acyl carrier protein + CO2 in the c org2. 4-methyl-hexanoyl-ACPmalonyl-[acyl-carrier-protein] C-acyltransferase (decarboxylating), encoded by (644042.15.peg.1439_org2 or 644042.15.peg.536_org2) and 644042.15.peg.1443_org2.
- 6-methyl-3-oxo-octanoyl-ACP + H+ + NADPH <=> 6-methyl-3-hydroxy-octanoyl-ACP + NADP+ in the c org2. 6-methyl-3-oxo-octanoyl-ACPNADP+ oxidoreductase, encoded by 644042.15.peg.2292_org2 or 644042.15.peg.1442_org2.
- 6-methyl-3-hydroxy-octanoyl-ACP => 6-methyl-trans-oct-2-enoyl-ACP + H2O in the c org2. 6-methyl-3-hydroxy-octanoyl-ACP hydro-lyase, encoded by 644042.15.peg.1438_org2 or 644042.15.peg.1445_org2.
- 6-methyl-trans-oct-2-enoyl-ACP + H+ + NADH => 6-methyl-octanoyl-ACP + NAD+ in the c org2. 6-methyl-trans-oct-2-enoyl-ACPNAD+ oxidoreductase (A-specific), encoded by 644042.15.peg.1449_org2.
- 6-methyl-octanoyl-ACP + H+ + Malonyl-[acyl-carrier protein] => 8-methyl-3-oxo-decanoyl-ACP + acyl carrier protein + CO2 in the c org2. 6-methyl-octanoyl-ACPmalonyl-[acyl-carrier-protein] C-acyltransferase (decarboxylating), encoded by (644042.15.peg.1439_org2 or 644042.15.peg.536_org2) and 644042.15.peg.1443_org2.
- 8-methyl-3-oxo-decanoyl-ACP + H+ + NADPH <=> 8-methyl-3-hydroxy-decanoyl-ACP + NADP+ in the c org2. 8-methyl-3-oxo-decanoyl-ACPNADP+ oxidoreductase, encoded by 644042.15.peg.2292_org2 or 644042.15.peg.1442_org2.
- 8-methyl-3-hydroxy-decanoyl-ACP => 8-methyl-trans-dec-2-enoyl-ACP + H2O in the c org2. 8-methyl-3-hydroxy-decanoyl-ACP hydro-lyase, encoded by 644042.15.peg.1438_org2 or 644042.15.peg.1445_org2.
- 8-methyl-trans-dec-2-enoyl-ACP + H+ + NADH => 8-methyl-decanoyl-ACP + NAD+ in the c org2. 8-methyl-trans-dec-2-enoyl-ACPNAD+ oxidoreductase (A-specific), encoded by 644042.15.peg.1449_org2.
- 8-methyl-decanoyl-ACP + H+ + Malonyl-[acyl-carrier protein] => 10-methyl-3-oxo-dodecanoyl-ACP + acyl carrier protein + CO2 in the c org2. 8-methyl-decanoyl-ACPmalonyl-[acyl-carrier-protein] C-acyltransferase (decarboxylating), encoded by (644042.15.peg.1439_org2 or 644042.15.peg.536_org2) and 644042.15.peg.1443_org2.
- 10-methyl-3-oxo-dodecanoyl-ACP + H+ + NADPH <=> 10-methyl-3-hydroxy-dodecanoyl-ACP + NADP+ in the c org2. 10-methyl-3-oxo-dodecanoyl-ACPNADP+ oxidoreductase, encoded by 644042.15.peg.2292_org2 or 644042.15.peg.1442_org2.
- 10-methyl-3-hydroxy-dodecanoyl-ACP => 10-methyl-trans-dodec-2-enoyl-ACP + H2O in the c org2. 10-methyl-3-hydroxy-dodecanoyl-ACP hydro-lyase, encoded by 644042.15.peg.1438_org2 or 644042.15.peg.1445_org2.
- 10-methyl-trans-dodec-2-enoyl-ACP + H+ + NADH => 10-methyl-dodecanoyl-ACP + NAD+ in the c org2. 10-methyl-trans-dodec-2-enoyl-ACPNAD+ oxidoreductase (A-specific), encoded by 644042.15.peg.1449_org2.
- 10-methyl-dodecanoyl-ACP + H+ + Malonyl-[acyl-carrier protein] => 12-methyl-3-oxo-tetra-decanoyl-ACP + acyl carrier protein + CO2 in the c org2. 10-methyl-dodecanoyl-ACPmalonyl-[acyl-carrier-protein] C-acyltransferase (decarboxylating), encoded by (644042.15.peg.1439_org2 or 644042.15.peg.536_org2) and 644042.15.peg.1443_org2.
- 12-methyl-3-oxo-tetra-decanoyl-ACP + H+ + NADPH <=> 12-methyl-3-hydroxy-tetra-decanoyl-ACP + NADP+ in the c org2. 12-methyl-3-oxo-tetra-decanoyl-ACPNADP+ oxidoreductase, encoded by 644042.15.peg.2292_org2 or 644042.15.peg.1442_org2.
- 12-methyl-3-hydroxy-tetra-decanoyl-ACP => 12-methyl-trans-tetra-dec-2-enoyl-ACP + H2O in the c org2. 12-methyl-3-hydroxy-tetra-decanoyl-ACP hydro-lyase, encoded by 644042.15.peg.1438_org2 or 644042.15.peg.1445_org2.
- 12-methyl-trans-tetra-dec-2-enoyl-ACP + H+ + NADH => 12-methyl-tetra-decanoyl-ACP + NAD+ in the c org2. 12-methyl-trans-tetra-dec-2-enoyl-ACPNAD+ oxidoreductase (A-specific), encoded by 644042.15.peg.1449_org2.
- 12-methyl-tetra-decanoyl-ACP + H+ + Malonyl-[acyl-carrier protein] => 14-methyl-3-oxo-hexa-decanoyl-ACP + acyl carrier protein + CO2 in the c org2. 12-methyl-tetra-decanoyl-ACPmalonyl-[acyl-carrier-protein] C-acyltransferase (decarboxylating), encoded by (644042.15.peg.1439_org2 or 644042.15.peg.536_org2) and 644042.15.peg.1443_org2.
- 14-methyl-3-oxo-hexa-decanoyl-ACP + H+ + NADPH <=> 14-methyl-3-hydroxy-hexa-decanoyl-ACP + NADP+ in the c org2. 14-methyl-3-oxo-hexa-decanoyl-ACPNADP+ oxidoreductase, encoded by 644042.15.peg.2292_org2 or 644042.15.peg.1442_org2.
- 14-methyl-3-hydroxy-hexa-decanoyl-ACP => 14-methyl-trans-hexa-dec-2-enoyl-ACP + H2O in the c org2. 14-methyl-3-hydroxy-hexa-decanoyl-ACP hydro-lyase, encoded by 644042.15.peg.1438_org2 or 644042.15.peg.1445_org2.
- 14-methyl-trans-hexa-dec-2-enoyl-ACP + H+ + NADH => 14-methyl-hexa-decanoyl-ACP + NAD+ in the c org2. 14-methyl-trans-hexa-dec-2-enoyl-ACPNAD+ oxidoreductase (A-specific), encoded by 644042.15.peg.1449_org2.
- Acetyl-ACP + H+ + Malonyl-[acyl-carrier protein] => acyl carrier protein + Acetoacetyl-ACP + CO2 in the c org2. beta-ketoacyl-ACP synthase, encoded by (644042.15.peg.1439_org2 or 644042.15.peg.536_org2) and 644042.15.peg.1443_org2.
- Acetoacetyl-ACP + H+ + NADPH <=> (3R)-3-Hydroxyacyl-[acyl-carrier protein] + NADP+ in the c org2. 3-oxoacyl-[acyl-carrier-protein] reductase (n-C4:0), encoded by 644042.15.peg.2292_org2 or 644042.15.peg.1442_org2.
- (3R)-3-Hydroxyacyl-[acyl-carrier protein] => But-2-enoyl-[acyl-carrier protein] + H2O in the c org2. 3-hydroxyacyl-[acyl-carrier-protein] dehydratase (n-C4:0), encoded by 644042.15.peg.1438_org2 or 644042.15.peg.1445_org2.
- But-2-enoyl-[acyl-carrier protein] + H+ + NADH => Butyryl-ACP (n-C4:0ACP) + NAD+ in the c org2. enoyl-[acyl-carrier-protein] reductase (NADH) (n-C4:0), encoded by 644042.15.peg.1449_org2.
- Butyryl-ACP (n-C4:0ACP) + H+ + Malonyl-[acyl-carrier protein] => 3-Oxohexanoyl-[acyl-carrier protein] + acyl carrier protein + CO2 in the c org2. 3-oxoacyl-[acyl-carrier-protein] synthase (n-C6:0), encoded by (644042.15.peg.1439_org2 or 644042.15.peg.536_org2) and 644042.15.peg.1443_org2.
- 3-Oxohexanoyl-[acyl-carrier protein] + H+ + NADPH <=> (R)-3-Hydroxyhexanoyl-[acyl-carrier protein] + NADP+ in the c org2. 3-oxoacyl-[acyl-carrier-protein] reductase (n-C6:0), encoded by 644042.15.peg.2292_org2 or 644042.15.peg.1442_org2.
- (R)-3-Hydroxyhexanoyl-[acyl-carrier protein] => H2O + trans-Hex-2-enoyl-[acyl-carrier protein] in the c org2. 3-hydroxyacyl-[acyl-carrier-protein] dehydratase (n-C6:0), encoded by 644042.15.peg.1438_org2 or 644042.15.peg.1445_org2.
- H+ + NADH + trans-Hex-2-enoyl-[acyl-carrier protein] => Hexanoyl-ACP (n-C6:0ACP) + NAD+ in the c org2. enoyl-[acyl-carrier-protein] reductase (NADH) (n-C6:0), encoded by 644042.15.peg.1449_org2.
- H+ + Hexanoyl-ACP (n-C6:0ACP) + Malonyl-[acyl-carrier protein] => 3-Oxooctanoyl-[acyl-carrier protein] + acyl carrier protein + CO2 in the c org2. 3-oxoacyl-[acyl-carrier-protein] synthase (n-C8:0), encoded by (644042.15.peg.1439_org2 or 644042.15.peg.536_org2) and 644042.15.peg.1443_org2.
- 3-Oxooctanoyl-[acyl-carrier protein] + H+ + NADPH <=> (R)-3-Hydroxyoctanoyl-[acyl-carrier protein] + NADP+ in the c org2. 3-oxoacyl-[acyl-carrier-protein] reductase (n-C8:0), encoded by 644042.15.peg.2292_org2 or 644042.15.peg.1442_org2.
- (R)-3-Hydroxyoctanoyl-[acyl-carrier protein] => H2O + trans-Oct-2-enoyl-[acyl-carrier protein] in the c org2. 3-hydroxyacyl-[acyl-carrier-protein] dehydratase (n-C8:0), encoded by 644042.15.peg.1438_org2 or 644042.15.peg.1445_org2.
- H+ + NADH + trans-Oct-2-enoyl-[acyl-carrier protein] => NAD+ + Octanoyl-ACP (n-C8:0ACP) in the c org2. enoyl-[acyl-carrier-protein] reductase (NADH) (n-C8:0), encoded by 644042.15.peg.1449_org2.
- H+ + Malonyl-[acyl-carrier protein] + Octanoyl-ACP (n-C8:0ACP) => 3-Oxodecanoyl-[acyl-carrier protein] + acyl carrier protein + CO2 in the c org2. 3-oxoacyl-[acyl-carrier-protein] synthase (n-C10:0), encoded by (644042.15.peg.1439_org2 or 644042.15.peg.536_org2) and 644042.15.peg.1443_org2.
- 3-Oxodecanoyl-[acyl-carrier protein] + H+ + NADPH <=> (R)-3-Hydroxydecanoyl-[acyl-carrier protein] + NADP+ in the c org2. 3-oxoacyl-[acyl-carrier-protein] reductase (n-C10:0), encoded by 644042.15.peg.2292_org2 or 644042.15.peg.1442_org2.
- (R)-3-Hydroxydecanoyl-[acyl-carrier protein] => H2O + trans-Dec-2-enoyl-[acyl-carrier protein] in the c org2. 3-hydroxyacyl-[acyl-carrier-protein] dehydratase (n-C10:0), encoded by 644042.15.peg.1438_org2 or 644042.15.peg.1445_org2.
- H+ + NADH + trans-Dec-2-enoyl-[acyl-carrier protein] => Decanoyl-ACP (n-C10:0ACP) + NAD+ in the c org2. enoyl-[acyl-carrier-protein] reductase (NADH) (n-C10:0), encoded by 644042.15.peg.1449_org2.
- Decanoyl-ACP (n-C10:0ACP) + H+ + Malonyl-[acyl-carrier protein] => 3-Oxododecanoyl-[acyl-carrier protein] + acyl carrier protein + CO2 in the c org2. 3-oxoacyl-[acyl-carrier-protein] synthase (n-C12:0), encoded by (644042.15.peg.1439_org2 or 644042.15.peg.536_org2) and 644042.15.peg.1443_org2.
- 3-Oxododecanoyl-[acyl-carrier protein] + H+ + NADPH <=> (R)-3-Hydroxydodecanoyl-[acyl-carrier protein] + NADP+ in the c org2. 3-oxoacyl-[acyl-carrier-protein] reductase (n-C12:0), encoded by 644042.15.peg.2292_org2 or 644042.15.peg.1442_org2.
- (R)-3-Hydroxydodecanoyl-[acyl-carrier protein] => H2O + trans-Dodec-2-enoyl-[acyl-carrier protein] in the c org2. 3-hydroxyacyl-[acyl-carrier-protein] dehydratase (n-C12:0), encoded by 644042.15.peg.1438_org2 or 644042.15.peg.1445_org2.
- H+ + NADH + trans-Dodec-2-enoyl-[acyl-carrier protein] => Dodecanoyl-ACP (n-C12:0ACP) + NAD+ in the c org2. enoyl-[acyl-carrier-protein] reductase (NADH) (n-C12:0), encoded by 644042.15.peg.1449_org2.